Pathway: Biotin metabolism - Ehrlichia chaffeensis Osceola
KEGG pathway echs00780
Organism: Ehrlichia chaffeensis Osceola (Prokaryotes > Bacteria > Alphaproteobacteria > Ehrlichia)
Genes are placed on KEGG's reference pathway by orthology. The organism may not use every step.
Only part of this genome's gene assignments is listed here.
Class: Metabolism > Metabolism of cofactors and vitamins

[Biotin biosynthesis, pimeloyl-ACP/CoA => biotin (module M00123, complete in this genome)]
Step 1: Pimeloyl-[acyl-carrier protein] => 8-Amino-7-oxononanoate. Pimeloyl-[acyl-carrier protein] + L-Alanine <=> 8-Amino-7-oxononanoate + Acyl-carrier protein + CO2 (R10124, EC 2.3.1.47). Catalysed by 8-amino-7-oxononanoate synthase: ECHOSC_0850.
Step 2: New starting compound: Pimeloyl-CoA => 8-Amino-7-oxononanoate. Pimeloyl-CoA + L-Alanine <=> 8-Amino-7-oxononanoate + CoA + CO2 (R03210, EC 2.3.1.47). Catalysed by 8-amino-7-oxononanoate synthase: ECHOSC_0850.
Step 3: 8-Amino-7-oxononanoate => 7,8-Diaminononanoate. S-Adenosyl-L-methionine + 8-Amino-7-oxononanoate <=> S-Adenosyl-4-methylthio-2-oxobutanoate + 7,8-Diaminononanoate (R03231, EC 2.6.1.62). Catalysed by adenosylmethionine---8-amino-7-oxononanoate aminotransferase: bioA (ECHOSC_0599).
Step 4: 7,8-Diaminononanoate => Dethiobiotin. ATP + 7,8-Diaminononanoate + CO2 <=> ADP + Orthophosphate + Dethiobiotin (R03182, EC 6.3.3.3). Catalysed by dethiobiotin synthetase: bioD (ECHOSC_0072).
Step 5: Dethiobiotin => Biotin. Dethiobiotin + Sulfur donor + 2 S-Adenosyl-L-methionine + 2 e- + 2 H+ <=> Biotin + 2 L-Methionine + 2 5'-Deoxyadenosine (R01078, EC 2.8.1.6). Catalysed by biotin synthase: bioB (ECHOSC_0309).

[Pimeloyl-ACP biosynthesis, BioC-BioH pathway, malonyl-ACP => pimeloyl-ACP (module M00572, partly present)]
Step 1: Malonyl-[acyl-carrier protein] => Malonyl-[acp] methyl ester. Reaction R09543.
Step 2: Malonyl-[acp] methyl ester => 3-Ketoglutaryl-[acp] methyl ester. Malonyl-[acp] methyl ester + Malonyl-[acyl-carrier protein] <=> 3-Ketoglutaryl-[acp] methyl ester + CO2 + Acyl-carrier protein (R10115, EC 2.3.1.179). Catalysed by 3-oxoacyl-[acyl-carrier-protein] synthase II: fabF (ECHOSC_0790).
Step 3: 3-Ketoglutaryl-[acp] methyl ester => 3-Hydroxyglutaryl-[acp] methyl ester. 3-Ketoglutaryl-[acp] methyl ester + NADPH + H+ <=> 3-Hydroxyglutaryl-[acp] methyl ester + NADP+ (R10116, EC 1.1.1.100). Catalysed by 3-oxoacyl-[acyl-carrier protein] reductase: fabG (ECHOSC_0603).
Step 4: 3-Hydroxyglutaryl-[acp] methyl ester => Enoylglutaryl-[acp] methyl ester. 3-Hydroxyglutaryl-[acp] methyl ester <=> Enoylglutaryl-[acp] methyl ester + H2O (R10117, EC 4.2.1.59). Catalysed by 3-hydroxyacyl-[acyl-carrier-protein] dehydratase: fabZ (ECHOSC_0104).
Step 5: Enoylglutaryl-[acp] methyl ester => Glutaryl-[acp] methyl ester. Enoylglutaryl-[acp] methyl ester + NADPH + H+ <=> Glutaryl-[acp] methyl ester + NADP+ (R10118, EC 1.3.1.10). Catalysed by enoyl-[acyl-carrier protein] reductase I: fabI (ECHOSC_0730).
Step 6: Glutaryl-[acp] methyl ester => 3-Ketopimeloyl-[acp] methyl ester. Glutaryl-[acp] methyl ester + Malonyl-[acyl-carrier protein] <=> 3-Ketopimeloyl-[acp] methyl ester + CO2 + Acyl-carrier protein (R10119, EC 2.3.1.179). Catalysed by 3-oxoacyl-[acyl-carrier-protein] synthase II: fabF.
Step 7: 3-Ketopimeloyl-[acp] methyl ester => 3-Hydroxypimeloyl-[acp] methyl ester. 3-Ketopimeloyl-[acp] methyl ester + NADPH + H+ <=> 3-Hydroxypimeloyl-[acp] methyl ester + NADP+ (R10120, EC 1.1.1.100). Catalysed by 3-oxoacyl-[acyl-carrier protein] reductase: fabG.
Step 8: 3-Hydroxypimeloyl-[acp] methyl ester => Enoylpimeloyl-[acp] methyl ester. 3-Hydroxypimeloyl-[acp] methyl ester <=> Enoylpimeloyl-[acp] methyl ester + H2O (R10121, EC 4.2.1.59). Catalysed by 3-hydroxyacyl-[acyl-carrier-protein] dehydratase: fabZ.
Step 9: Enoylpimeloyl-[acp] methyl ester => Pimeloyl-[acyl-carrier protein] methyl ester. Enoylpimeloyl-[acp] methyl ester + NADPH + H+ <=> Pimeloyl-[acyl-carrier protein] methyl ester + NADP+ (R10122, EC 1.3.1.10). Catalysed by enoyl-[acyl-carrier protein] reductase I: fabI.
Step 10: Pimeloyl-[acyl-carrier protein] methyl ester => Pimeloyl-[acyl-carrier protein]. Reaction R09725.

[Further reactions]
8-Amino-7-(carboxyamino)nonanoate => Dethiobiotin. 8-Amino-7-(carboxyamino)nonanoate + ATP <=> Dethiobiotin + ADP + Orthophosphate (R12934, EC 6.3.3.3). Catalysed by dethiobiotin synthetase: bioD.
Biotin => Biotinyl-5'-AMP. ATP + Biotin <=> Diphosphate + Biotinyl-5'-AMP (R01074, EC 6.3.4.15). Catalysed by BirA family transcriptional regulator, biotin operon repressor / biotin---[acetyl-CoA-carboxylase] ligase: ECHOSC_0763.
Biotinyl-5'-AMP => Holo-[carboxylase]. Biotinyl-5'-AMP + Apo-[carboxylase] <=> AMP + Holo-[carboxylase] (R05145, EC 6.3.4.15). Catalysed by BirA family transcriptional regulator, biotin operon repressor / biotin---[acetyl-CoA-carboxylase] ligase: ECHOSC_0763.

[Modules complete in this genome]
Biotin biosynthesis, pimeloyl-ACP/CoA => biotin (M00123)
